Cysteine and methionine metabolism in Methylobacterium nodulans ORS 2060
Subsystem of KBase model GCF_000022085.1, a genome-scale metabolic model of Methylobacterium nodulans ORS 2060. It holds 20 reactions and 25 genes.
The model file names no subsystems; reactions are grouped by the subsystem or pathway that their identifiers have in BiGG, VMH, KEGG or MetaCyc, so a group may be only a fragment of its pathway.

1. acetyl-CoA:L-serine O-acetyltransferase (rxn00423_c0), EC 2.3.1.30
   Acetyl-CoA + L-Serine -> CoA + O-Acetyl-L-serine  (cytosol)
   Genes: MNOD_RS23080 and MNOD_RS13380

2. O3-acetyl-L-serine:hydrogen-sulfide 2-amino-2-carboxyethyltransferase (rxn00649_c0), EC 2.5.1.47, 2.5.1.65
   H2S + O-Acetyl-L-serine -> Acetate + L-Cysteine  (cytosol)
   Genes: MNOD_RS32805 and MNOD_RS13115 and MNOD_RS24495

3. O-Acetyl-L-homoserine succinate-lyase (adding cysteine) (rxn02302_c0), EC 2.5.1.48
   L-Cysteine + O-Acetyl-L-homoserine <-> Acetate + H+ + Cystathionine  (cytosol)
   Genes: MNOD_RS14540 and MNOD_RS25840

4. L-Cysteine hydrogen-sulfide-lyase (deaminating; pyruvate-forming) (rxn00566_c0), EC 4.1.99.1, 4.4.1.1, 4.4.1.28
   H2O + L-Cysteine -> NH3 + Pyruvate + H+ + H2S  (cytosol)
   Genes: MNOD_RS04965 or MNOD_RS30115

5. O4-succinyl-L-homoserine:hydrogen sulfide S-(3-amino-3-carboxypropyl)transferase (rxn05957_c0), EC 2.5.1.-, 2.5.1.48
   H2S + O-Succinyl-L-homoserine -> Succinate + Homocysteine  (cytosol)
   Genes: MNOD_RS12740 and MNOD_RS15770 and MNOD_RS00680 and MNOD_RS22615 and MNOD_RS22695

6. 5-Methyltetrahydrofolate:L-homocysteine S-methyltransferase (rxn00693_c0), EC 2.1.1.13
   Homocysteine + 5-Methyltetrahydrofolate <-> L-Methionine + Tetrahydrofolate  (cytosol)
   Genes: MNOD_RS23205

7. ATP:L-methionine S-adenosyltransferase (rxn00126_c0), EC 2.5.1.6
   H2O + ATP + L-Methionine -> Phosphate + PPi + S-Adenosyl-L-methionine + H+  (cytosol)
   Genes: MNOD_RS27935

8. S-adenosyl-L-methionine carboxy-lyase [(5-deoxy-5-adenosyl)(3-aminopropyl)methylsulfonium-forming] (rxn00127_c0), EC 4.1.1.50
   S-Adenosyl-L-methionine + H+ -> CO2 + S-Adenosylmethioninamine  (cytosol)

9. S-Adenosylmethioninamine:putrescine 3-aminopropyltransferase (rxn01406_c0), EC 2.5.1.16
   Putrescine + S-Adenosylmethioninamine -> H+ + 5-Methylthioadenosine + Spermidine  (cytosol)
   Genes: MNOD_RS30210

10. Methylthioadenosine methylthioribohydrolase (rxn01021_c0), EC 3.2.2.16, 3.2.2.9
   H2O + 5-Methylthioadenosine <-> Adenine + 5-Methylthio-D-ribose  (cytosol)
   Genes: MNOD_RS33835

11. S-methyl-5'-thioadenosine:phosphate S-methyl-5-thio-alpha-D-ribosyl-transferase (rxn01022_c0), EC 2.4.2.28
   Phosphate + 5-Methylthioadenosine <-> Adenine + methylthioribose-1-phosphate  (cytosol)
   Genes: MNOD_RS35645

12. S-Adenosyl-L-homocysteine homocysteinylribohydrolase (rxn00143_c0), EC 3.2.2.9
   H2O + S-Adenosyl-homocysteine <-> Adenine + S-Ribosylhomocysteine  (cytosol)
   Genes: MNOD_RS33835

13. 5-Methylthio-5-deoxy-D-ribose-1-phosphate ketol-isomerase (rxn03057_c0), EC 5.3.1.23
   methylthioribose-1-phosphate <-> methylthioribulose-1-phosphate  (cytosol)
   Genes: MNOD_RS31640

14. L-methionine:oxidized-thioredoxin S-oxidoreductase (rxn06077_c0), EC 1.8.4.13, 1.8.4.14
   H2O + L-Methionine + trdox <-> L-Methionine S-oxide + trdrd  (cytosol)
   Genes: MNOD_RS05505

15. O-acetyl-L-homoserine acetate-lyase (L-homocysteine forming) (rxn06078_c0)
   H2S2O3 + O-Acetyl-L-homoserine + trdrd -> Acetate + H+ + Sulfite + Homocysteine + trdox  (cytosol)
   Genes: MNOD_RS12740 and MNOD_RS15770 and MNOD_RS00680 and MNOD_RS22615 and MNOD_RS22695

16. S-Adenosyl-L-homocysteine hydrolase (rxn00141_c0), EC 3.3.1.1
   H2O + S-Adenosyl-homocysteine <-> Homocysteine + Adenosine  (cytosol)
   Genes: MNOD_RS07710

17. O-acetyl-L-homoserine:hydrogen sulfide S-(3-amino-3-carboxypropyl)transferase (rxn00952_c0), EC 2.5.1.49, 4.2.99.10
   H2S + O-Acetyl-L-homoserine -> Acetate + Homocysteine  (cytosol)
   Genes: MNOD_RS12740 and MNOD_RS15770 and MNOD_RS00680 and MNOD_RS22615 and MNOD_RS22695

18. Acetyl-CoA:L-homoserine O-acetyltransferase (rxn01303_c0), EC 2.3.1.31
   Acetyl-CoA + L-Homoserine -> CoA + O-Acetyl-L-homoserine  (cytosol)
   Genes: MNOD_RS03535 and MNOD_RS03530

19. Succinyl-CoA:L-homoserine O-succinyltransferase (rxn01304_c0), EC 2.3.1.46
   Succinyl-CoA + L-Homoserine -> CoA + O-Succinyl-L-homoserine  (cytosol)
   Genes: MNOD_RS15765

20. O-Succinyl-L-homoserine succinate-lyase (deaminating; 2-oxobutanoate-forming) (rxn00740_c0), EC 2.5.1.48, 4.3.1.-
   H2O + O-Succinyl-L-homoserine -> NH3 + Succinate + H+ + 2-Oxobutyrate  (cytosol)
   Genes: MNOD_RS14540 and MNOD_RS25840